One subsystem of sf301 (PaulineGHG/aucomana), a genome-scale metabolic model of an organism or community that the file does not name: 8 reactions and 5 genes.

- an acetoacetyl-[acp] + NADPH + H+ → a (3R)-3-hydroxybutanoyl-[acp] + NADP+ in the cytosol. acetoacetyl-[acyl-carrier protein] reductase, encoded by SF1097.
- a (3R)-3-hydroxybutanoyl-[acp] → H2O + a (2E)-but-2-enoyl-[acp] in the cytosol. (3R)-3-hydroxybutanoyl-[acyl-carrier-protein] hydratase, encoded by SF0954.
- a butanoyl-[acp] + a malonyl-[acp] + H+ → a 3-oxohexanoyl-[acp] + CO2 + a soluble [acyl-carrier protein] in the cytosol. 3-oxo-hexanoyl-[acyl-carrier protein] synthase, encoded by (SF1095) or (SF1099) or (SF2399).
- a 3-oxohexanoyl-[acp] + NADPH + H+ → a (3R)-3-hydroxyhexanoyl-[acp] + NADP+ in the cytosol. 3-hydroxyhexanoyl-[acyl-carrier protein] reductase, encoded by SF1097.
- a (3R)-3-hydroxyhexanoyl-[acp] → a (2E)-hex-2-enoyl-[acp] + H2O in the cytosol. (3R)-3-Hydroxybutanoyl-[acyl-carrier-protein] hydro-lyase, encoded by SF0954.
- a hexanoyl-[acp] + a malonyl-[acp] + H+ → a 3-oxooctanoyl-[acp] + CO2 + a soluble [acyl-carrier protein] in the cytosol. 3-oxo-octanoyl-[acyl-carrier protein] synthase, encoded by (SF1095) or (SF1099) or (SF2399).
- a 3-oxooctanoyl-[acp] + H+ + NADPH → NADP+ + a (3R)-3-hydroxyoctanoyl-[acp] in the cytosol. 3-oxo-octanoyl-[acyl-carrier protein] reductase, encoded by SF1097.
- a (3R)-3-hydroxyoctanoyl-[acp] → a (2E)-oct-2-enoyl-[acp] + H2O in the cytosol. (3R)-3-hydroxyoctanoyl-[acyl-carrier protein] hydro-lyase (oct-2-enoyl-[acyl-carrier protein]-forming), encoded by SF0954.

Subsystem: octanoyl-[acyl-carrier protein] biosynthesis (mitochondria, yeast)